Valine, leucine, and isoleucine metabolism in an organism or community that the file does not name
Subsystem of SRR9219900.asm1 (Gibbons-Lab/2021_microbiome_course_data), a genome-scale metabolic model of an organism or community that the file does not name. It holds 23 reactions and 32 genes.
The model file names no subsystems; reactions are grouped by the subsystem or pathway that their identifiers have in BiGG, VMH, KEGG or MetaCyc, so a group may be only a fragment of its pathway.

- L-Alanine + (S)-Methylmalonate semialdehyde <-> L-3-Amino-isobutanoate + Pyruvate in the cytosol. L 3 aminoisobutyrate transaminase, encoded by k141_35_32.
- 2-Oxobutanoate + H+ + Pyruvate -> (S)-2-Aceto-2-hydroxybutanoate + CO2 in the cytosol. 2-aceto-2-hydroxybutanoate synthase (EC 2.2.1.6), encoded by k141_144_5 or k141_27_59 or k141_27_60 or k141_44_87 or (k141_144_5 and k141_144_6) or (k141_144_5 and k141_27_59) or (k141_168_76 and k141_168_77) or (k141_27_59 and k141_27_60) or (k141_27_59 and k141_44_87) or (k141_27_59 and k141_57_34).
- (S)-2-Aceto-2-hydroxybutanoate + H+ + NADPH <-> (R)-2,3-Dihydroxy-3-methylpentanoate + NADP+ in the cytosol. Ketol-acid reductoisomerase (2-Acetolactate) (EC 1.1.1.86), encoded by k141_144_11.
- (R)-2,3-Dihydroxy-3-methylpentanoate -> (S)-3-Methyl-2-oxopentanoate + H2O in the cytosol. Dihydroxy-acid dehydratase (2,3-dihydroxy-3-methylpentanoate) (EC 4.2.1.9), encoded by k141_144_8 or k141_71_111.
- 2-Oxoglutarate + L-Isoleucine <-> (S)-3-Methyl-2-oxopentanoate + L-Glutamate in the cytosol. Isoleucine transaminase (EC 2.6.1.42), encoded by k141_12_143 or k141_144_7.
- 2-Oxoglutarate + L-Leucine <-> 4-Methyl-2-oxopentanoate + L-Glutamate in the cytosol. Leucine transaminase (EC 2.6.1.42, 2.6.1.6, 2.6.1.67), encoded by k141_12_143 or k141_144_7.
- 4-Methyl-2-oxopentanoate + L-Glutamate -> 2-Oxoglutarate + L-Leucine in the cytosol. Leucine transaminase (irreversible) (EC 2.6.1.42, 2.6.1.6, 2.6.1.67), encoded by k141_144_7 or k141_175_47.
- 2-Oxoglutarate + L-Valine <-> 3-Methyl-2-oxobutanoate + L-Glutamate in the cytosol. Valine transaminase (EC 2.6.1.42, 2.6.1.6), encoded by k141_12_143 or k141_144_7.
- 3-Methyl-2-oxobutanoate + Acetyl-CoA + H2O -> 3-Carboxy-3-hydroxy-4-methylpentanoate + CoA + H+ in the cytosol. 2-isopropylmalate synthase (EC 2.3.3.13), encoded by k141_27_62.
- 2-Isopropylmaleate + H2O <-> 3-Carboxy-3-hydroxy-4-methylpentanoate in the cytosol. 2-isopropylmalate hydratase (EC 4.2.1.33), encoded by k141_27_64 or k141_27_65 or (k141_27_64 and k141_27_65).
- 3-Methyl-2-oxobutanoate + L-Alanine <-> Pyruvate + L-Valine in the cytosol. Valine-pyruvate aminotransferase (EC 2.6.1.66), encoded by k141_194_23.
- H+ + 2 Pyruvate -> (S)-2-Acetolactate + CO2 in the cytosol. Acetolactate synthase (EC 2.2.1.6), encoded by k141_144_5 or k141_144_9 or k141_27_59 or k141_27_60 or k141_44_87 or (k141_144_5 and k141_144_6) or (k141_144_5 and k141_27_59) or (k141_168_76 and k141_168_77) or (k141_27_59 and k141_27_60) or (k141_27_59 and k141_57_34).
- (R)-2,3-Dihydroxy-3-methylbutanoate + NADP+ <-> (S)-2-Acetolactate + H+ + NADPH in the cytosol. Ketol-acid reductoisomerase (2,3-dihydroxy-3-methylbutanoate) (EC 1.1.1.383, 1.1.1.86), encoded by k141_144_11.
- (S)-3-Hydroxyisobutyryl-CoA + H2O -> 3-Hydroxy-2-methylpropanoate + CoA + H+ in the cytosol. 3-hydroxyisobutyryl-CoA hydrolase (EC 3.1.2.4), encoded by k141_193_74.
- (R)-2,3-Dihydroxy-3-methylbutanoate -> 3-Methyl-2-oxobutanoate + H2O in the cytosol. Dihydroxy-acid dehydratase (2,3-dihydroxy-3-methylbutanoate) (EC 4.2.1.9), encoded by k141_144_8 or k141_71_111.
- 2 methylbutyraldehyde + NADH <-> H+ + Isobutanol + NAD+ in the cytosol. IBHH, encoded by k141_12_21 or k141_194_5.
- 3-Carboxy-2-hydroxy-4-methylpentanoate + NAD+ -> 3-Carboxy-4-methyl-2-oxopentanoate + H+ + NADH in the cytosol. 3-isopropylmalate dehydrogenase (EC 1.1.1.85), encoded by k141_12_103 or k141_27_63 or k141_71_163.
- 3-Carboxy-4-methyl-2-oxopentanoate + H+ -> 4-Methyl-2-oxopentanoate + CO2 in the cytosol. 2-Oxo-4-methyl-3-carboxypentanoate decarboxylation (EC 1.1.1.85), encoded by k141_12_103 or k141_27_63 (can also be spontaneous).
- 3-Carboxy-2-hydroxy-4-methylpentanoate <-> 2-Isopropylmaleate + H2O in the cytosol. 3-isopropylmalate dehydratase (EC 4.2.1.33), encoded by k141_27_64 or k141_27_65 or (k141_27_64 and k141_27_65).
- 3-Methylbutanoic acid + ATP + CoA -> AMP + Isovaleryl-CoA + Diphosphate in the cytosol. Isovaleryl CoA synthetase, encoded by k141_95_30.
- 2-Methyl-3-oxopropanoate + CoA + NAD+ -> CO2 + NADH + Propanoyl-CoA in the cytosol. Methylmalonate semialdehyde dehydrogenase (EC 1.2.1.27), encoded by k141_33_30 or k141_50_79.
- L-Threonine -> 2-Oxobutanoate + Ammonium in the cytosol. L-threonine deaminase (EC 4.3.1.19), encoded by k141_144_9 or k141_163_28 or k141_198_20 or k141_27_59 or k141_27_60 or k141_71_149.
- 2-Oxobutanoate + Hydroxy ethyl Thiamin diphosphate -> (S)-2-Aceto-2-hydroxybutanoate + Thiamine diphosphate in the cytosol. Isoleucine biosynthesi step i, encoded by (k141_144_5 and k141_144_6) or (k141_168_76 and k141_168_77) or (k141_27_59 and k141_27_60).